Cardiolipin Biosynthesis CL(10:0/17:0/18:2(9Z,11Z)/22:0) (SMP0178422)

Organism: Homo sapiens
Category: Metabolic

Summary:
Cardiolipin (CL) is an important component of the inner mitochondrial membrane where it constitutes about 20% of the total lipid composition. It is essential for the optimal function of numerous enzymes that are involved in mitochondrial energy metabolism (Wikipedia). Cardiolipin biosynthesis occurs mainly in the mitochondria, but there also exists an alternative synthesis route for CDP-diacylglycerol that takes place in the endoplasmic reticulum. This second route may supplement this pathway. All membrane-localized enzymes are coloured dark green in the image. First, dihydroxyacetone phosphate (or glycerone phosphate) from glycolysis is used by the cytosolic enzyme glycerol-3-phosphate dehydrogenase [NAD(+)] to synthesize sn-glycerol 3-phosphate. Second, the mitochondrial outer membrane enzyme glycerol-3-phosphate acyltransferase esterifies an acyl-group to the sn-1 position of sn-glycerol 3-phosphate to form 1-acyl-sn-glycerol 3-phosphate (lysophosphatidic acid or LPA). Third, the enzyme 1-acyl-sn-glycerol-3-phosphate acyltransferase converts LPA into phosphatidic acid (PA or 1,2-diacyl-sn-glycerol 3-phosphate) by esterifying an acyl-group to the sn-2 position of the glycerol backbone. PA is then transferred to the inner mitochondrial membrane to continue cardiolipin synthesis. Fourth, magnesium-dependent phosphatidate cytidylyltransferase catalyzes the conversion of PA into CDP-diacylglycerol. Fifth, CDP-diacylglycerol--glycerol-3-phosphate 3-phosphatidyltransferase synthesizes phosphatidylglycerophosphate (PGP). Sixth, phosphatidylglycerophosphatase and protein-tyrosine phosphatase dephosphorylates PGP to form phosphatidylglycerol (PG). Last, cardiolipin synthase catalyzes the synthesis of cardiolipin by transferring a phosphatidyl group from a second CDP-diacylglycerol to PG. It requires a divalent metal cation cofactor.

References:
PMID 16678169, PMID 21173190, PMID 22409430, PMID 16460752, PMID 24549054, PMID 7772607, PMID 14702039, PMID 17974005